One subsystem of AGORA2 Helicobacter pylori CPY6311, a genome-scale metabolic model of Helicobacter pylori CPY6311, version 2.01: 15 reactions and 8 genes.
Reactions are grouped by the subsystem they have in other AGORA2 strains.

- (S)-2-Aceto-2-hydroxybutanoate ⇌ (R)-3-Hydroxy-3-methyl-2-oxopentanoate in the cytoplasm. (S)-2-Aceto-2-hydroxybutanoate isomerase (EC 1.1.1.86, 5.4.99.3), encoded by DV50_RS04145 or WP_001207773.1 or DV50_RS04145 or WP_001207773.1. MetaNetX MNXR76597.
- (R)-2,3-Dihydroxy-3-methylpentanoate + NADP+ ⇌ (R)-3-Hydroxy-3-methyl-2-oxopentanoate + H+ + NADPH in the cytoplasm. (R)-2,3-Dihydroxy-3-methylpentanoate:NADP+ oxidoreductase (EC 1.1.1.86), encoded by DV50_RS04145 or WP_001207773.1 or WP_001207773.1 or DV50_RS04145. MetaNetX MNXR83171.
- H+ + 2 Pyruvate → (S)-2-Acetolactate + CO2 in the cytoplasm. acetolactate synthase (EC 2.2.1.6), encoded by WP_000751321.1. MetaNetX MNXR68259.
- (S)-2-Acetolactate ⇌ 2-Oxo-3-hydroxyisovalerate in the cytoplasm. (S)-2-Acetolactate isomerase (EC 5.4.99.3, 1.1.1.86), encoded by 992022.3.367.peg. MetaNetX MNXR74397.
- (R)-2,3-Dihydroxy-3-methylbutanoate + NADP+ ⇌ 2-Oxo-3-hydroxyisovalerate + H+ + NADPH in the cytoplasm. ketol-acid reductoisomerase (2,3-dihydroxy-3-methylbutanoate) (EC 1.1.1.86), encoded by 992022.3.367.peg. MetaNetX MNXR74267.
- (R)-2,3-Dihydroxy-3-methylbutanoate + NADP+ ⇌ (S)-2-Acetolactate + H+ + NADPH in the cytoplasm. ketol-acid reductoisomerase (2,3-dihydroxy-3-methylbutanoate) (EC 1.1.1.86), encoded by 992022.3.367.peg. MetaNetX MNXR69294.
- H+ + Pyruvate + Thiamine diphosphate → CO2 + Hydroxy ethyl Thiamin diphosphate in the cytoplasm. pyruvatethiamin diphosphate acetaldehydetransferase (EC 2.2.1.6), encoded by WP_000751321.1. MetaNetX MNXR73600.
- 2-Oxoglutarate + L-isoleucine ⇌ 3-methyl-2-oxopentanoate + L-glutamate in the cytoplasm. Isoleucine Transaminase (EC 2.6.1.42), encoded by 992022.3.1438_18.peg. Rhea 24804; KEGG R02199; MetaNetX MNXR96228.
- 3-methyl-2-oxopentanoate + CoA + NAD+ → 2-methylbutanoyl-CoA(4-) + CO2 + NADH in the cytoplasm. 2-oxoisovalerate dehydrogenase (acylating; 3-methyl-2-oxopentanoate) (EC 1.2.1.25), no gene assigned. MetaNetX MNXR79602.
- 2-Oxoglutarate + L-leucine ⇌ 4-methyl-2-oxopentanoate + L-glutamate in the cytoplasm. Leucine Transaminase (EC 2.6.1.42, 2.6.1.6, 2.6.1.67), encoded by 992022.3.1438_18.peg. Rhea 18324; KEGG R01090; MetaNetX MNXR96229.
- 4-methyl-2-oxopentanoate + CoA + NAD+ ⇌ CO2 + Isovaleryl-CoA + NADH in the cytoplasm. 2-oxoisovalerate dehydrogenase (acylating; 4-methyl-2-oxopentaoate) (EC 1.2.1.25), no gene assigned. MetaNetX MNXR3955.
- 2-Oxoglutarate + L-valine ⇌ 3-methyl-2-oxobutanoate + L-glutamate in the cytoplasm. Valine Transaminase (EC 2.6.1.42, 2.6.1.6), encoded by 992022.3.1438_18.peg. KEGG R01214; MetaNetX MNXR96230.
- (S)-2-Aceto-2-hydroxybutanoate + H+ + NADPH ⇌ (R)-2,3-Dihydroxy-3-methylpentanoate + NADP+ in the cytoplasm. ketol-acid reductoisomerase (2-Acetolactate) (EC 1.1.1.86), encoded by 992022.3.367.peg.
- 2-methylacetoacetyl-CoA(4-) + CoA → Acetyl-CoA + Propanoyl-CoA in the cytoplasm. 2-Methylacetyl-CoA thiolase (EC 2.3.1.16), encoded by DV50_RS05750. MetaNetX MNXR342.
- Acetoacetate + Succinyl-CoA ⇌ Acetoacetyl-CoA + Succinate in the cytoplasm. 3-oxoacid CoA-transferase (Succinyl-CoA: acetoacetate) (EC 2.8.3.5), encoded by DV50_RS05760 or DV50_RS05755. MetaNetX MNXR3946.

Subsystem: Valine, leucine, and isoleucine metabolism